Hyaluronan metabolism in Streptococcus pneumoniae GA40410
Subsystem of AGORA2 Streptococcus pneumoniae GA40410, a genome-scale metabolic model of Streptococcus pneumoniae GA40410, version 2.01. It holds 3 reactions.

- Water + hyaluronan -> D-glucuronate + hyaluronan degradation product 1 in the extracellular space. beta-glucuronidase, hyaluronan degradation (EC 3.2.1.31), no gene assigned.
- Water + hyaluronan degradation product 1 -> N-acetyl-D-glucosamine + hyaluronan biosynthesis, precursor 1 in the extracellular space. beta-N-acetylhexosaminidase, hyaluronan degradation (EC 3.2.1.52), no gene assigned.
- 2 Water + hyaluronan biosynthesis, precursor 1 -> N-acetyl-D-glucosamine + D-glucuronate in the extracellular space. beta-glucuronidase, hyaluronan degradation (EC 3.2.1.31), no gene assigned.